formate assimilation into 5,10-methylenetetrahydrofolate in Stanieria cyanosphaera
Subsystem of Stanieria-Cyanosphaera (paromita98/RECONSTRUCTION-OF-GENOME-SCALE-METABOLIC-MODEL), a genome-scale metabolic model of Stanieria cyanosphaera. It holds 3 reactions and 2 genes.

reaction | equation | compartment | EC | gene rule | PMID
Formate:tetrahydrofolate ligase (ADP-forming) | ATP + Formate + Tetrahydrofolate -> Phosphate + ADP + 10-Formyltetrahydrofolate | cytosol | 6.3.4.3 | - | -
5,10-Methenyltetrahydrofolate 5-hydrolase(decyclizing) | H2O + 5-10-Methenyltetrahydrofolate <-> H+ + 10-Formyltetrahydrofolate | cytosol | 3.5.4.9 | NC_019748_1_1893762_1892908 | -
5,10-methylenetetrahydrofolate:NADP+ oxidoreductase | NADP + 5-10-Methylenetetrahydrofolate <-> NADPH + 5-10-Methenyltetrahydrofolate | cytosol | 1.5.1.5 | NC_019748_1_1893774_1892914 | -

Genes: NC_019748_1_1893774_1892914, NC_019748_1_1893762_1892908